Fatty acid oxidation in Helicobacter pylori B45
Subsystem of AGORA2 Helicobacter pylori B45, a genome-scale metabolic model of Helicobacter pylori B45, version 2.01. It holds 8 reactions and 4 genes.
Reactions are grouped by the subsystem they have in other AGORA2 strains.

1. acetyl-CoA C-acyltransferase (butanoyl-CoA) (r), EC 2.3.1.16
   Acetyl-CoA + Butanoyl-CoA ⇌ 3-Oxohexanoyl-CoA + Coenzyme A  (cytoplasm)
   Genes: HPB45_RS00170 or HPB45_RS00170

2. acetyl-CoA C-acyltransferase (hexanoyl-CoA) (r), EC 2.3.1.16
   Acetyl-CoA + Hexanoyl-CoA (n-C6:0CoA) ⇌ 3-Oxooctanoyl-CoA + Coenzyme A  (cytoplasm)
   Genes: HPB45_RS00170

3. acetyl-CoA C-acyltransferase (octanoyl-CoA) (r), EC 2.3.1.16
   Acetyl-CoA + Octanoyl-CoA (n-C8:0CoA) ⇌ 3-Oxodecanoyl-CoA + Coenzyme A  (cytoplasm)
   Genes: HPB45_RS00170

4. acetyl-CoA C-acyltransferase (decanoyl-CoA) (r), EC 2.3.1.16
   Acetyl-CoA + Decanoyl-CoA (n-C10:0CoA) ⇌ 3-Oxododecanoyl-CoA + Coenzyme A  (cytoplasm)
   Genes: HPB45_RS00170

5. acetyl-CoA C-acyltransferase (dodecanoyl-CoA) (r), EC 2.3.1.16
   Acetyl-CoA + Dodecanoyl-CoA (n-C12:0CoA) ⇌ 3-Oxotetradecanoyl-CoA + Coenzyme A  (cytoplasm)
   Genes: HPB45_RS00170

6. acetyl-CoA C-acyltransferase (tetradecanoyl-CoA) (r), EC 2.3.1.16
   Acetyl-CoA + Tetradecanoyl-CoA (n-C14:0CoA) ⇌ 3-oxopalmitoyl-CoA(4-) + Coenzyme A  (cytoplasm)
   Genes: HPB45_RS00170

7. Acetyl Coenzyme A Acp Transacylase, EC 2.3.1.38
   acyl carrier protein + Acetyl-CoA ⇌ Acetyl-ACP + Coenzyme A  (cytoplasm)
   Genes: HPB45_RS02465 and HPB45_RS05375

8. Malonyl Coenzyme A-Acp Transacylase, EC 2.3.1.85
   acyl carrier protein + Malonyl-CoA ⇌ Coenzyme A + Malonyl-[acyl-carrier protein]  (cytoplasm)
   Genes: HPB45_RS06275